# De Novo Triacylglycerol Biosynthesis TG(i-20:0/i-21:0/13:0) (PW165968)

Organism: Bos taurus
Category: Metabolic
Propagated by homology from PW041527

## Summary
A triglyceride (TG, triacylglycerol, TAG, or triacylglyceride) is an ester derived from glycerol and three fatty acids. Triglycerides are the main constituents of body fat in humans and other animals, as well as vegetable fat. They are also present in the blood to enable the bidirectional transference of adipose fat and blood glucose from the liver, and are a major component of human skin oils. (Wikipedia) De novo biosynthesis of triglycerides is also known as the phosphatidic acid pathway, and it is mainly associated with the liver and adipose tissue. All membrane-localized enzymes are coloured dark green in the image. First, dihydroxyacetone phosphate (or glycerone phosphate) from glycolysis is used by the cytosolic enzyme glycerol-3-phosphate dehydrogenase [NAD(+)] to synthesize sn-glycerol 3-phosphate. Second, the mitochondrial outer membrane enzyme glycerol-3-phosphate acyltransferase esterifies an acyl-group to the sn-1 position of sn-glycerol 3-phosphate to form 1-acyl-sn-glycerol 3-phosphate (lysophosphatidic acid or LPA). The next three steps are localized to the endoplasmic reticulum membrane. The enzyme 1-acyl-sn-glycerol-3-phosphate acyltransferase converts LPA into phosphatidic acid (1,2-diacyl-sn-glycerol 3-phosphate) by esterifying an acyl-group to the sn-2 position of the glycerol backbone. Next, magnesium-dependent phosphatidate phosphatase catalyzes the conversion of phosphatidic acid into diacylglycerol. Last, the enzyme diacylglycerol O-acyltransferase synthesizes triacylglycerol from diacylglycerol and a fatty acyl-CoA.

## Proteins
Glycerol-3-phosphate dehydrogenase [NAD(+)], cytoplasmic (GPD1, Q5EA88)

## Metabolites
Coenzyme A; DG(i-20:0/i-21:0/0:0); Dihydroxyacetone phosphate; Glycerol 3-phosphate; Hydrogen Ion; Isoeicosanoyl-CoA; Isoheneicosanoyl-CoA; LysoPA(i-20:0/0:0); NAD; NADH; PA(i-20:0/i-21:0); Phosphate; TG(i-20:0/i-21:0/13:0); Tridecanoyl-CoA; Water

## Reactions among these elements
1. Dihydroxyacetone phosphate + NADH => Glycerol 3-phosphate + NAD; catalyst: Glycerol-3-phosphate dehydrogenase [NAD(+)], cytoplasmic (GPD1)
2. Isoeicosanoyl-CoA + Glycerol 3-phosphate => Coenzyme A + LysoPA(i-20:0/0:0); catalyst: Glycerol-3-phosphate acyltransferase (GNPAT)
3. LysoPA(i-20:0/0:0) + Isoheneicosanoyl-CoA => Coenzyme A + PA(i-20:0/i-21:0); catalyst: 1-Acyl-sn-glycerol-3-phosphate acyltransferase (AGPAT1)
4. PA(i-20:0/i-21:0) + Water => DG(i-20:0/i-21:0/0:0) + Phosphate; catalyst: Phosphatidate phosphatase
5. DG(i-20:0/i-21:0/0:0) + Tridecanoyl-CoA => TG(i-20:0/i-21:0/13:0) + Coenzyme A; catalyst: Diacylglycerol O-acyltransferase